One subsystem of NT5025 (franciscozorrilla/melanie_screen_GEMs), a genome-scale metabolic model of an organism or community that the file does not name: 14 reactions and 10 genes.
The model file names no subsystems; reactions are grouped by the subsystem or pathway that their identifiers have in BiGG, VMH, KEGG or MetaCyc, so a group may be only a fragment of its pathway.

- Nicotinamide adenine dinucleotide phosphate - reduced + Folate => 7,8-Dihydrofolate + Nicotinamide adenine dinucleotide phosphate in the cytosol. Folate reductase (EC 1.5.1.3), encoded by NZ_CP022122_1_1813.
- 2 H+ + 5forthf c => 5,10-Methenyltetrahydrofolate + Ammonium in the cytosol. Formimidoyltransferase cyclodeaminase reversible (EC 4.3.1.4), encoded by NZ_CP022122_1_583.
- H2O + 5,10-Methenyltetrahydrofolate <=> 10-Formyltetrahydrofolate + H+ in the cytosol. Methenyltetrahydrofolate cyclohydrolase (EC 3.5.4.9), encoded by NZ_CP022122_1_1327 or NZ_CP022122_1_493.
- 5,10-Methylenetetrahydrofolate + Nicotinamide adenine dinucleotide phosphate <=> 5,10-Methenyltetrahydrofolate + Nicotinamide adenine dinucleotide phosphate - reduced in the cytosol. Methylenetetrahydrofolate dehydrogenase (NADP) (EC 1.5.1.5), encoded by NZ_CP022122_1_493.
- H2O + 5,10-Methenyltetrahydrofolate => 5-Formyltetrahydrofolate + H+ in the cytosol. Tetrahydrofolate aminomethyltransferase (EC 2.1.2.10), no gene assigned.
- 5-Formyltetrahydrofolate + ATP => ADP + 5,10-Methenyltetrahydrofolate + Phosphate in the cytosol. 5 formethyltetrahydrofolate cyclo ligase (EC 6.3.3.2), encoded by NZ_CP022122_1_1165.
- 5-Formyltetrahydrofolate + L-Glutamate + H+ => 5,6,7,8-Tetrahydrofolate + N-Formyl-L-glutamate in the cytosol. 5-Formyltetrahydrofolate (EC 2.1.2.5), encoded by NZ_CP022122_1_1325.
- ATP + Formate + 5,6,7,8-Tetrahydrofolate => 10-Formyltetrahydrofolate + ADP + Phosphate in the cytosol. Formate-tetrahydrofolate ligase (EC 6.3.4.3), encoded by NZ_CP022122_1_392 or NZ_CP022122_1_493.
- L-Glutamate + 5forthf c <=> H+ + 5,6,7,8-Tetrahydrofolate + N-Formimidoyl-L-glutamate in the cytosol. Formimidoyltransferase cyclodeaminase (EC 4.3.1.4), encoded by NZ_CP022122_1_1325.
- Glycine + Nicotinamide adenine dinucleotide + 5,6,7,8-Tetrahydrofolate => CO2 + 5,10-Methylenetetrahydrofolate + Nicotinamide adenine dinucleotide - reduced + Ammonium in the cytosol. Glycine Cleavage System (EC 2.1.2.10), encoded by NZ_CP022122_1_1238.
- 5,10-Methylenetetrahydrofolate + Nicotinamide adenine dinucleotide => 5,10-Methenyltetrahydrofolate + Nicotinamide adenine dinucleotide - reduced in the cytosol. Methylenetetrahydrofolate dehydrogenase  NAD (EC 1.5.1.15), encoded by NZ_CP022122_1_493.
- Glycolaldehyde + H2O + Nicotinamide adenine dinucleotide => Glycolate + 2 H+ + Nicotinamide adenine dinucleotide - reduced in the cytosol. Glycolaldehyde dehydrogenase (EC 1.2.1.21), no gene assigned.
- ATP + 2 Amino 4 hydroxy 6 hydroxymethyl 7 8 dihydropteridine => AMP + H+ + 2 Amino 4 hydroxy 6 hydroxymethyl 7 8 dihydropteridine diphosphate C7H8N5O8P2 in the cytosol. 2-amino-4-hydroxy-6-hydroxymethyldihydropteridine diphosphokinase, encoded by NZ_CP022122_1_276.
- 4-Aminobenzoate + 2 Amino 4 hydroxy 6 hydroxymethyl 7 8 dihydropteridine diphosphate C7H8N5O8P2 => Dihydropteroate + Diphosphate in the cytosol. Dihydropteroate synthase (EC 2.5.1.15), encoded by NZ_CP022122_1_275.

Subsystem: Folate Metabolism